Starch and sucrose metabolism in an organism or community that the file does not name
Subsystem of bin38.mdl (vicru93/Community-scale-metabolic-modelling-in-AD), a genome-scale metabolic model of an organism or community that the file does not name. It holds 8 reactions and 18 genes.
The model file names no subsystems; reactions are grouped by the subsystem or pathway that their identifiers have in BiGG, VMH, KEGG or MetaCyc, so a group may be only a fragment of its pathway.

reaction | equation | compartment | EC | gene rule | PMID
ATP:alpha-D-glucose-1-phosphate adenylyltransferase | ATP + Glucose-1-phosphate → PPi + ADPglucose | cytosol | 2.7.7.27 | bin38.fa_assembly.RAST.CDS.1547_mRNA and bin38.fa_assembly.RAST.CDS.1415_mRNA and bin38.fa_assembly.RAST.CDS.1415 and bin38.fa_assembly.RAST.CDS.1548_mRNA and bin38.fa_assembly.RAST.CDS.1547 and bin38.fa_assembly.RAST.CDS.1548 | -
UDPglucose:D-fructose-6-phosphate 2-alpha-D-glucosyltransferase | UDP-glucose + D-fructose-6-phosphate ⇌ UDP + 6-Phosphosucrose | cytosol | 2.4.1.14 | bin38.fa_assembly.RAST.CDS.1525_mRNA and bin38.fa_assembly.RAST.CDS.1525 | -
Maltodextrin glucosidase (maltotriose) | H2O + Amylotriose ⇌ D-Glucose + Maltose | cytosol | 2.4.1.8, 3.2.1.20 | bin38.fa_assembly.RAST.CDS.2117_mRNA and bin38.fa_assembly.RAST.CDS.2651 and bin38.fa_assembly.RAST.CDS.2651_mRNA and bin38.fa_assembly.RAST.CDS.2117 | -
Amylomaltase (maltotetraose) | Maltose + Maltotetraose ⇌ D-Glucose + Maltopentaose | cytosol | 2.4.1.25, 2.4.1.8, 3.2.1.20, 4.2.1.131 | bin38.fa_assembly.RAST.CDS.782_mRNA and bin38.fa_assembly.RAST.CDS.782 | -
Amylomaltase (maltopentaose) | Maltose + Maltopentaose ⇌ D-Glucose + Maltohexaose | cytosol | 2.4.1.25, 2.4.1.8, 3.2.1.20, 4.2.1.131 | bin38.fa_assembly.RAST.CDS.782_mRNA and bin38.fa_assembly.RAST.CDS.782 | -
Amylomaltase (maltotriose) | Maltose + Amylotriose ⇌ D-Glucose + Maltotetraose | cytosol | 2.4.1.25, 2.4.1.8, 3.2.1.20, 4.2.1.131 | bin38.fa_assembly.RAST.CDS.782_mRNA and bin38.fa_assembly.RAST.CDS.782 | -
maltose glucohydrolase | H2O + Maltose → 2 D-Glucose | cytosol | 3.2.1.20 | (bin38.fa_assembly.RAST.CDS.1521 and bin38.fa_assembly.RAST.CDS.1521_mRNA) or (bin38.fa_assembly.RAST.CDS.2117_mRNA and bin38.fa_assembly.RAST.CDS.2651 and bin38.fa_assembly.RAST.CDS.2651_mRNA and bin38.fa_assembly.RAST.CDS.2117) | -
UDP-D-glucuronate carboxy-lyase (UDP-D-xylose-forming) | H+ + UDPglucuronate → CO2 + UDP-xylose | cytosol | 4.1.1.35 | bin38.fa_assembly.RAST.CDS.2065_mRNA and bin38.fa_assembly.RAST.CDS.2065 | -